Bile acid biosynthesis in Homo sapiens (part 1 of 2)
Subsystem of blankName (saracardoso/Metabolic_Models), a genome-scale metabolic model of Homo sapiens. It holds 230 reactions and 97 genes.

1. MAR01581, EC 1.14.13.17
   cholesterol + H+ + NADPH + O2 => 7alpha-hydroxycholesterol + H2O + NADP+  (endoplasmic reticulum)
   Genes: CYP7A1
   Evidence: PMID 1591235, 2106520, 7288293 Closed in the default model.

2. MAR01584, EC 1.1.1.181
   7alpha-hydroxycholesterol + NAD+ => 7alpha-hydroxycholest-4-en-3-one + H+ + NADH  (endoplasmic reticulum)
   Genes: HSD3B7 Closed in the default model.

3. MAR01589, EC 1.14.13.95
   7alpha-hydroxycholest-4-en-3-one + H+ + NADPH + O2 => 7alpha,12alpha-dihydroxycholest-4-en-3-one + H2O + NADP+  (endoplasmic reticulum)
   Genes: CYP8B1
   Evidence: PMID 1591235, 6806291 Closed in the default model.

4. MAR01590, EC 1.14.13.95
   7alpha-hydroxycholest-4-en-3-one + H+ + NADH + O2 => 7alpha,12alpha-dihydroxycholest-4-en-3-one + H2O + NAD+  (endoplasmic reticulum)
   Genes: CYP8B1

5. Cholest-5-Ene-3Beta, 7Alpha-Diol:NAD+ 3-Oxidoreductase Bile Acid Biosynthesis (MAR02184), EC 1.1.1.181
   25-hydroxycholesterol + NADP+ <=> 7alpha-hydroxycholest-4-en-3-one + H+ + NADPH  (endoplasmic reticulum)
   Genes: HSD3B7
   Evidence: PMID 12679481

6. MAR01585, EC 1.1.1.181
   7alpha-hydroxycholesterol + NADP+ => 7alpha-hydroxycholest-4-en-3-one + H+ + NADPH  (endoplasmic reticulum)
   Genes: HSD3B7
   Evidence: PMID 12679481 Closed in the default model.

7. MAR01595, EC 1.3.1.3, 1.3.99.6
   7alpha,12alpha-dihydroxycholest-4-en-3-one + H+ + NADPH => 7alpha,12alpha-dihydroxy-5beta-cholestan-3-one + NADP+  (cytosol)
   Genes: AKR1D1
   Evidence: PMID 7508385 Closed in the default model.

8. MAR01598, EC 1.1.1.50
   7alpha,12alpha-dihydroxy-5beta-cholestan-3-one + H+ + NADH => 5beta-cholestan-3alpha,7alpha,12alpha-triol + NAD+  (cytosol)
   Genes: AKR1C4
   Evidence: PMID 1591235, 3459552 Closed in the default model.

9. MAR01604, EC 1.14.13.15
   5beta-cholestan-3alpha,7alpha,12alpha-triol + H+ + NADPH + O2 => 5beta-cholestane-3alpha,7alpha,12alpha,26-tetrol + H2O + NADP+  (cytosol)
   Genes: CYP27A1
   Evidence: PMID 1591235, 271969, 4026854, 7077149 Closed in the default model.

10. MAR01608, EC 1.14.13.15
   5beta-cholestane-3alpha,7alpha,12alpha,26-tetrol + NAD+ => 3alpha,7alpha,12alpha-trihydroxy-5beta-cholestan-26-al + H+ + NADH  (cytosol)
   Genes: CYP27A1
   Evidence: PMID 1591235, 6338006 Closed in the default model.

11. MAR01611, EC 1.14.13.15
   3alpha,7alpha,12alpha-trihydroxy-5beta-cholestan-26-al + H2O + NAD+ => 3alpha,7alpha,12alpha-trihydroxy-5beta-cholestanate + 2 H+ + NADH  (cytosol)
   Genes: CYP27A1
   Evidence: PMID 1591235, 5723340, 5914340 Closed in the default model.

12. MAR01627, EC 6.2.1.7
   3alpha,7alpha,12alpha-trihydroxy-5beta-cholestanate + ATP + CoA => 25(R)THCA-CoA + AMP + PPi  (cytosol)
   Genes: SLC27A5 or SLC27A2
   Evidence: PMID 10479480, 10749848, 11980911

13. Aldehyde Dehydrogenase (NAD+) (MAR03815), EC 1.2.1.3
   3alpha,7alpha,12alpha-trihydroxy-5beta-cholestanate + 2 H+ + NADH => H2O + NAD+ + 3alpha,7alpha,12alpha-trihydroxy-5beta-cholestan-27-al  (cytosol)
   Genes: ALDH3A1 or ALDH9A1
   Evidence: PMID 1591235 Closed in the default model.

14. RE2626C (MAR03210)
   H2O + NADP+ + 3alpha,7alpha,12alpha-trihydroxy-5beta-cholestan-27-al => 3alpha,7alpha,12alpha-trihydroxy-5beta-cholestanate + 2 H+ + NADPH  (cytosol)
   Evidence: PMID 9210654, 9660774 Closed in the default model.

15. MAR01803, EC 1.14.13.15
   3alpha,7alpha,12alpha-trihydroxy-5beta-cholestan-26-al + H+ + NADH => 5beta-cholestane-3alpha,7alpha,12alpha,27-tetraol + NAD+  (cytosol)
   Genes: CYP27A1
   Evidence: PMID 9660774 Closed in the default model.

16. MAR01804, EC 1.14.13.-
   5beta-cholestane-3alpha,7alpha,12alpha,27-tetraol + H+ + NADPH + O2 => 5beta-cholestane-3alpha,7alpha,12alpha,27,27-pentaol + H2O + NADP+  (cytosol)
   Genes: CYP2E1 or CYP27A1
   Evidence: PMID 9210654, 9660774 Closed in the default model.

17. RE3252C (MAR03774)
   5beta-cholestane-3alpha,7alpha,12alpha,27,27-pentaol => H2O + 3alpha,7alpha,12alpha-trihydroxy-5beta-cholestan-27-al  (cytosol)
   Evidence: PMID 9210654, 9660774 Closed in the default model.

18. RE3251C (MAR03766)
   5beta-cholestane-3alpha,7alpha,12alpha,26-tetrol + H+ + NADPH + O2 => 5beta-cholestane-3alpha,7alpha,12alpha,27,27-pentaol + H2O + NADP+  (cytosol)
   Evidence: PMID 9210654, 9660774 Closed in the default model.

19. MAR01599, EC 1.1.1.50, 1.1.1.213
   7alpha,12alpha-dihydroxy-5beta-cholestan-3-one + H+ + NADPH => 5beta-cholestan-3alpha,7alpha,12alpha-triol + NADP+  (cytosol)
   Genes: AKR1C2 or AKR1C1 or AKR1C3 or AKR1C4
   Evidence: PMID 1591235, 3459552 Closed in the default model.

20. MAR01605, EC 1.14.13.15
   5beta-cholestan-3alpha,7alpha,12alpha-triol + H+ + NADPH + O2 => 5beta-cholestane-3alpha,7alpha,12alpha,26-tetrol + H2O + NADP+  (mitochondria)
   Genes: CYP27A1
   Evidence: PMID 1708392, 2019602, 9660774 Closed in the default model.

21. MAR01609, EC 1.14.13.15
   5beta-cholestane-3alpha,7alpha,12alpha,26-tetrol + NAD+ => 3alpha,7alpha,12alpha-trihydroxy-5beta-cholestan-26-al + H+ + NADH  (mitochondria)
   Genes: CYP27A1 Closed in the default model.

22. MAR01613, EC 1.14.13.15
   3alpha,7alpha,12alpha-trihydroxy-5beta-cholestan-26-al + NADH + O2 => 3alpha,7alpha,12alpha-trihydroxy-5beta-cholestanate + H2O + NAD+  (mitochondria)
   Genes: CYP27A1 Closed in the default model.

23. Aldehyde Dehydrogenase (NAD+) (MAR03817), EC 1.2.1.3
   3alpha,7alpha,12alpha-trihydroxy-5beta-cholestanate + 2 H+ + NADH => 3alpha,7alpha,12alpha-trihydroxy-5beta-cholestan-27-al + H2O + NAD+  (mitochondria)
   Genes: ALDH2 or ALDH1B1 or ALDH7A1
   Evidence: PMID 1591235 Closed in the default model.

24. MAR01806, EC 1.14.13.15
   3alpha,7alpha,12alpha-trihydroxy-5beta-cholestan-27-al + H+ + NADH => 5beta-cholestane-3alpha,7alpha,12alpha,27-tetraol + NAD+  (mitochondria)
   Genes: CYP27A1
   Evidence: PMID 9660774 Closed in the default model.

25. MAR01805, EC 1.14.13.-
   5beta-cholestane-3alpha,7alpha,12alpha,27-tetraol + H+ + NADPH + O2 => 5beta-cholestane-3alpha,7alpha,12alpha,27,27-pentaol + H2O + NADP+  (mitochondria)
   Genes: CYP2E1 or CYP27A1
   Evidence: PMID 9210654, 9660774 Closed in the default model.

26. MAR01807, EC 1.14.13.15
   3alpha,7alpha,12alpha-trihydroxy-5beta-cholestan-27-al + H2O => 5beta-cholestane-3alpha,7alpha,12alpha,27,27-pentaol  (mitochondria)
   Genes: CYP27A1
   Evidence: PMID 9210654, 9660774 Closed in the default model.

27. RE2626M (MAR03214)
   3alpha,7alpha,12alpha-trihydroxy-5beta-cholestan-27-al + H2O + NADP+ => 3alpha,7alpha,12alpha-trihydroxy-5beta-cholestanate + 2 H+ + NADPH  (mitochondria)
   Genes: CYP27A1
   Evidence: PMID 9210654, 9660774 Closed in the default model.

28. MAR01614, EC 1.14.13.15
   3alpha,7alpha,12alpha-trihydroxy-5beta-cholestan-26-al + NADPH + O2 => 3alpha,7alpha,12alpha-trihydroxy-5beta-cholestanate + H2O + NADP+  (mitochondria)
   Genes: CYP27A1
   Evidence: PMID 1708392, 9660774 Closed in the default model.

29. MAR01610, EC 1.14.13.15
   5beta-cholestane-3alpha,7alpha,12alpha,26-tetrol + NADP+ => 3alpha,7alpha,12alpha-trihydroxy-5beta-cholestan-26-al + H+ + NADPH  (mitochondria)
   Genes: CYP27A1
   Evidence: PMID 1708392, 9660774 Closed in the default model.

30. RE2625M (MAR03209), EC 1.14.13.67
   5beta-cholestane-3alpha,7alpha,12alpha,26-tetrol + NAD+ => 3alpha,7alpha,12alpha-trihydroxy-5beta-cholestan-27-al + H+ + NADH  (mitochondria)
   Genes: CYP27A1
   Evidence: PMID 9660774 Closed in the default model.

31. RE3251M (MAR03768)
   5beta-cholestane-3alpha,7alpha,12alpha,26-tetrol + H+ + NADPH + O2 => 5beta-cholestane-3alpha,7alpha,12alpha,27,27-pentaol + H2O + NADP+  (mitochondria)
   Genes: CYP27A1
   Evidence: PMID 9210654, 9660774 Closed in the default model.

32. MAR01624, EC 6.2.1.7
   3alpha,7alpha,12alpha-trihydroxy-5beta-cholestanate + ATP + CoA => 25(R)THCA-CoA + AMP + PPi  (endoplasmic reticulum)
   Genes: SLC27A5 or SLC27A2
   Evidence: PMID 10198260, 3183523, 8301225 Closed in the default model.

33. MAR01625, EC 6.2.1.7
   3alpha,7alpha,12alpha-trihydroxy-5beta-cholestanate + ATP + CoA => 25(R)THCA-CoA + AMP + PPi  (peroxisome)
   Genes: SLC27A5 or SLC27A2 Closed in the default model.

34. MAR01632, EC 5.1.99.4
   25(R)THCA-CoA => 25(S)THCA-CoA  (peroxisome)
   Genes: AMACR
   Evidence: PMID 11864182, 11060344, 10709654, 11060344, 11060344

35. MAR01638, EC 1.3.3.6, 1.17.99.-
   25(S)THCA-CoA + FADH2 + O2 => 3alpha,7alpha,12alpha-trihydroxy-5beta-cholest-24-enoyl-CoA + FAD + 2 H2O  (peroxisome)
   Genes: ACOX3 or ACOX1

36. MAR01642, EC 4.2.1.107
   3alpha,7alpha,12alpha-trihydroxy-5beta-cholest-24-enoyl-CoA + H2O => (24R,25R)3alpha,7alpha,12alpha,24-tetrahydroxy-5beta-cholestanoyl-CoA  (peroxisome)
   Genes: ACAA1 and EHHADH and HSD17B4
   Evidence: PMID 8902629 Closed in the default model.

37. MAR01646, EC 1.1.1.35, 1.1.1.211
   (24R,25R)3alpha,7alpha,12alpha,24-tetrahydroxy-5beta-cholestanoyl-CoA + NAD+ => 3alpha,7alpha,12alpha-trihydroxy-5beta-24-oxocholestanoyl-CoA + H+ + NADH  (peroxisome)
   Genes: ACAA1 and EHHADH and HSD17B4
   Evidence: PMID 11330072 Closed in the default model.

38. MAR01652, EC 2.3.1.176, 2.3.1.16
   3alpha,7alpha,12alpha-trihydroxy-5beta-24-oxocholestanoyl-CoA + CoA => choloyl-CoA + propanoyl-CoA  (peroxisome)
   Genes: ACAA1 or SCP2 or MYO5B
   Evidence: PMID 1121274, 11356164, 6378901

39. MAR01663, EC 3.1.2.27
   choloyl-CoA + H2O => cholate + CoA + H+  (peroxisome)
   Genes: ACOT8
   Evidence: PMID 11454857, 10944470, 10817395, 11673457 Closed in the default model.

40. MAR01667, EC 2.3.1.65
   choloyl-CoA + taurine => CoA + taurocholate  (peroxisome)
   Genes: BAAT
   Evidence: PMID 10884298, 12239217, 12543708, 15026425, 3741411, 6884990 Closed in the default model.

41. Bile Acid Coenzyme A: Amino Acid N-Acyltransferase (MAR00083), EC 2.3.1.65
   choloyl-CoA + glycine => CoA + glycocholate  (peroxisome)
   Genes: BAAT Closed in the default model.

42. Hydroxysteroid (17-Beta) Dehydrogenase 4 (MAR01458), EC 3.10.1.1
   3alpha,7alpha,12alpha-trihydroxy-5beta-cholest-24-enoyl-CoA + H+ + NADPH + O2 => 3alpha,7alpha,12alpha-trihydroxy-5beta-24-oxocholestanoyl-CoA + H2O + NADP+  (peroxisome)
   Genes: HSD17B4

43. MAR01639, EC 1.3.3.6, 1.17.99.-
   25(S)THCA-CoA + O2 => 3alpha,7alpha,12alpha-trihydroxy-5beta-cholest-24-enoyl-CoA + H2O2  (peroxisome)
   Genes: ACOX3 or ACOX1
   Evidence: PMID 11356170, 8943006

44. MAR01635, EC 5.1.99.4
   25(R)THCA-CoA => 25(S)THCA-CoA  (mitochondria)
   Genes: AMACR
   Evidence: PMID 11864182, 11060344, 10709654, 11060344, 11060344

45. MAR01637, EC 1.3.3.6, 1.17.99.-
   25(S)THCA-CoA + O2 => 3alpha,7alpha,12alpha-trihydroxy-5beta-cholest-24-enoyl-CoA + H2O2  (mitochondria)
   Genes: ACOX3 or ACOX1
   Evidence: PMID 10709654

46. MAR01653, EC 2.3.1.176, 2.3.1.16
   3alpha,7alpha,12alpha-trihydroxy-5beta-24-oxocholestanoyl-CoA + CoA => choloyl-CoA + propanoyl-CoA  (mitochondria)
   Genes: ACAA1 or SCP2 or MYO5B
   Evidence: PMID 1121274, 11356164, 6378901

47. MAR01662, EC 3.1.2.27
   choloyl-CoA + H2O => cholate + CoA + H+  (mitochondria)
   Genes: ACOT8
   Evidence: PMID 11454857, 10944470, 10817395, 11673457

48. MAR03799, EC 3.1.2.2
   H2O + propanoyl-CoA => CoA + H+ + propanoate  (mitochondria)
   Genes: ACOT7 or ACOT2 or BAAT or ACOT4 or ACOT1 or ACOT6
   Evidence: PMID 11013297, 11013297 Closed in the default model.

49. MAR01659
   ATP [cytosol] + choloyl-CoA [cytosol] + H2O [cytosol] => ADP [cytosol] + choloyl-CoA [peroxisome] + H+ [cytosol] + Pi [cytosol]
   Genes: IDH3G or PDZD4 or ABCD1 or SLC6A8 or PNCK or DUSP9 or SSR4 or SRPK3 or BCAP31 or PLXNB3 or L1CAM
   Evidence: PMID 18619829 Closed in the default model.

50. MAR01660, EC 3.1.2.27
   choloyl-CoA + H2O => cholate + CoA + H+  (cytosol)
   Genes: ACOT8
   Evidence: PMID 10884298 Closed in the default model.

51. MAR01830, EC 1.14.13.17
   cholate + H2O + NADP+ => 3alpha,12alpha-dihydroxy-5beta-cholanate + H+ + NADPH + O2  (cytosol)
   Genes: CYP7A1
   Evidence: PMID 12393855, 11344576

52. MAR01832, EC 6.2.1.7
   3alpha,12alpha-dihydroxy-5beta-cholanate + ATP + CoA <=> AMP + deoxycholoyl-CoA + PPi  (cytosol)
   Genes: SLC27A5 or SLC27A2
   Evidence: PMID 6639941

53. MAR01835, EC 2.3.1.65
   CoA + H+ + taurodeoxycholate <=> deoxycholoyl-CoA + taurine  (cytosol)
   Genes: BAAT
   Evidence: PMID 11980911, 11980911, 10884298

54. MAR10069
   deoxycholoyl-CoA + glycine => CoA + glycodeoxycholate  (cytosol) Closed in the default model.

55. Glycodeoxycholic acid sulfotransferase (MAR12242), EC 2.8.2.14
   glycodeoxycholate + PAPS => H+ + PAP + Glycodeoxycholic acid 3-sulfate  (cytosol)
   Genes: SULT2A1
   Evidence: PMID 16949895, 19131563, 25210150 Closed in the default model.

56. MAR01843, EC 2.8.2.14
   PAPS + taurolithocholate <=> H+ + PAP + sulfotaurolithocholate  (cytosol)
   Genes: SULT2A1

57. MAR01668, EC 2.3.1.65
   choloyl-CoA + taurine => CoA + taurocholate  (cytosol)
   Genes: BAAT
   Evidence: PMID 10884298, 12239217, 12543708, 15026425, 3741411, 6884990

58. Taurocholic acid sulfotransferase (MAR12286), EC 2.8.2.14
   PAPS + taurocholate => H+ + PAP + Taurocholic acid 3-sulfate  (cytosol)
   Genes: SULT2A1
   Evidence: PMID 16949895, 19131563, 25210150 Closed in the default model.

59. MAR01723, EC 2.3.1.65
   chenodeoxycholoyl-CoA + taurine => CoA + taurochenodeoxycholate  (cytosol)
   Genes: BAAT
   Evidence: PMID 12810727, 6884990

60. Taurochenodeoxycholic acid 6alpha-hydroxylase (MAR12289), EC 1.14.13.97
   NADPH + O2 + taurochenodeoxycholate => H2O + NADP+ + Taurohyocholic acid; N-(3alpha,6alpha,7alpha-Trihydroxy-5beta-cholan-24-oyl)taurine  (cytosol)
   Genes: CYP3A4
   Evidence: PMID 10216279, 17263554 Closed in the default model.

61. Taurochenodeoxycholic acid sulfotransferase (MAR12290), EC 2.8.2.14
   PAPS + taurochenodeoxycholate => H+ + PAP + Taurochenodeoxycholic acid 3-sulfate  (cytosol)
   Genes: SULT2A1
   Evidence: PMID 16949895, 19131563, 25210150 Closed in the default model.

62. MAR01841, EC 6.2.1.-, 2.3.1.65
   AMP + H+ + PPi + taurolithocholate <=> ATP + lithocholate + taurine  (cytosol)
   Genes: BAAT
   Evidence: PMID 11980911, 11980911

63. MAR01838, EC 1.14.13.97
   2 H+ + lithocholate + NADPH + O2 => H2O + hyodeoxycholate + NADP+  (cytosol)
   Genes: CYP3A4

64. UDP-Glucuronosyltransferase (UGT) cytosolic (hyodeoxycholic acid) (MAR12254), EC 2.4.1.17
   hyodeoxycholate + UDP-glucuronate => H+ + UDP + Hyodeoxycholic acid-24glucuronide, HDCA-24G  (cytosol)
   Genes: UGT2A3 or UGT2A1 or UGT1A3
   Evidence: PMID 10529008, 8244999, 21995321, 23756265 Closed in the default model.

65. UDP-Glucuronosyltransferase (UGT) cytosolic (hyodeoxycholic acid) (MAR12258), EC 2.4.1.17
   hyodeoxycholate + UDP-glucuronate => H+ + UDP + Hyodeoxycholic acid-6glucuronide, HDCA-6G  (cytosol)
   Genes: UGT2A3 or UGT2B4 or UGT2B7 or UGT2A1
   Evidence: PMID 10529008, 8244999, 23756265 Closed in the default model.

66. MAR10121, EC 6.2.1.7
   ATP + CoA + hyodeoxycholate => AMP + H+ + PPi + hyodeoxycholoyl-CoA  (cytosol)

67. MAR10122
   H2O + hyodeoxycholoyl-CoA => CoA + hyodeoxycholate  (cytosol) Closed in the default model.

68. MAR10123
   taurine + hyodeoxycholoyl-CoA => CoA + H+ + tauro-hyodeoxycholic acid  (cytosol) Closed in the default model.

69. MAR10124
   glycine + hyodeoxycholoyl-CoA => CoA + H+ + glycohyodeoxycholic acid  (cytosol)

70. MAR01839, EC 1.14.13.95
   H+ + lithocholate + NADPH + O2 => 3alpha,12alpha-dihydroxy-5beta-cholanate + H2O + NADP+  (cytosol)
   Genes: CYP8B1
   Evidence: PMID 11980911 Closed in the default model.

71. MAR01834, EC 3.5.1.24
   3alpha,12alpha-dihydroxy-5beta-cholanate + glycine + H+ => glycodeoxycholate + H2O  (cytosol) Closed in the default model.

72. 3-dehydro-deoxycholic acid formation (MAR12154), EC 1.14.13.97
   3alpha,12alpha-dihydroxy-5beta-cholanate + H+ + NADPH + O2 => 2 H2O + NADP+ + 3-dehydro-Deoxycholate  (cytosol)
   Genes: CYP3A4
   Evidence: PMID 15708356, 17263554 Closed in the default model.

73. UDP-Glucuronosyltransferase (UGT) cytosolic (deoxycholic acid) (MAR12187), EC 2.4.1.17
   3alpha,12alpha-dihydroxy-5beta-cholanate + UDP-glucuronate => UDP + Deoxycholic acid-24glucuronide, CDA-24G  (cytosol)
   Genes: UGT2B7 or UGT2A1
   Evidence: PMID 23756265, 21995321 Closed in the default model.

74. UDP-Glucuronosyltransferase (UGT) cytosolic (deoxycholic acid) (MAR12191), EC 2.4.1.17
   3alpha,12alpha-dihydroxy-5beta-cholanate + UDP-glucuronate => UDP + Deoxycholic acid-3glucuronide, CDA-3G  (cytosol)
   Genes: UGT2B7 or UGT2A1
   Evidence: PMID 23756265, 21995321 Closed in the default model.

75. Deoxycholic acid sulfotransferase (MAR12197), EC 2.8.2.14
   3alpha,12alpha-dihydroxy-5beta-cholanate + PAPS => H+ + PAP + Deoxycholic acid 3-sulfate  (cytosol)
   Genes: SULT2A1
   Evidence: PMID 16949895, 19131563, 25210150 Closed in the default model.

76. MAR01844, EC 6.2.1.-, 2.3.1.65
   AMP + glycolithocholate + H+ + PPi <=> ATP + glycine + lithocholate  (cytosol)
   Genes: BAAT
   Evidence: PMID 11980911, 11980911

77. MAR01670, EC 2.3.1.65
   choloyl-CoA + glycine => CoA + glycocholate  (cytosol)
   Genes: BAAT
   Evidence: PMID 10884298, 12239217, 12543708, 15026425, 3741411, 6884990

78. Glycocholic acid sulfotransferase (MAR12236), EC 2.8.2.14
   glycocholate + PAPS => H+ + PAP + Glycocholic acid 3-sulfate  (cytosol)
   Genes: SULT2A1
   Evidence: PMID 16949895, 19131563, 25210150 Closed in the default model.

79. MAR01722, EC 2.3.1.65
   chenodeoxycholoyl-CoA + glycine => CoA + glycochenodeoxycholate  (cytosol)
   Genes: BAAT
   Evidence: PMID 12810727, 6884990 Closed in the default model.

80. Glycochenodeoxycholic acid sulfotransferase (MAR12239), EC 2.8.2.14
   glycochenodeoxycholate + PAPS => H+ + PAP + Glycochenodeoxycholic acid 3-sulfate  (cytosol)
   Genes: SULT2A1
   Evidence: PMID 16949895, 19131563, 25210150 Closed in the default model.

81. Formation of Glycoursodeoxycholate (MAR10446)
   glycine + Ursodeoxycholyl Coenzyme A => CoA + glycoursodeoxycholate  (cytosol)
   Genes: BAAT
   Evidence: PMID 11344576, 6631218

82. Transport of Bile Acid, Glycoursodeoxycholate, Active Transport (MAR10452)
   ATP [cytosol] + glycoursodeoxycholate [cytosol] + H2O [cytosol] => ADP [cytosol] + glycoursodeoxycholate [extracellular] + H+ [cytosol] + Pi [cytosol]
   Genes: ABCB11 or ABCC3 or ABCC11
   Evidence: PMID 19498215

83. Glycoursodeoxycholic acid sulfotransferase (MAR12245), EC 2.8.2.14
   glycoursodeoxycholate + PAPS => H+ + PAP + Glycoursodeoxycholic acid 3-sulfate  (cytosol)
   Genes: SULT2A1
   Evidence: PMID 16949895, 19131563, 25210150 Closed in the default model.

84. MAR10108
   glycine + hyocholoyl-CoA => CoA + H+ + glycohyocholic acid  (cytosol)
   Evidence: PMID 12810727, 6884990

85. MAR10114
   glycine + dehydrocholoyl-CoA => CoA + H+ + glycodehydrocholic acid  (cytosol)
   Evidence: PMID 12810727, 6884990

86. MAR10131
   glycine + ursodeoxycholoyl-CoA => CoA + glycoursodeoxycholate  (cytosol) Closed in the default model.

87. 3-dehydro-lithocholic acid formation (MAR12158), EC 1.14.13.97
   H+ + lithocholate + NADPH + O2 => 2 H2O + NADP+ + 3-dehydro-Lithocholate  (cytosol)
   Genes: CYP3A4
   Evidence: PMID 15708356, 17263554 Closed in the default model.

88. UDP-Glucuronosyltransferase (UGT) cytosolic (lithocholic acid) (MAR12272), EC 2.4.1.17
   lithocholate + UDP-glucuronate => UDP + Lithocholic acid-24glucuronide, CDCA-24G  (cytosol)
   Genes: UGT2A3 or UGT2B7 or UGT2A1 or UGT1A3
   Evidence: PMID 17058234, 23756265, 25210150 Closed in the default model.

89. UDP-Glucuronosyltransferase (UGT) cytosolic (lithocholic acid) (MAR12276), EC 2.4.1.17
   lithocholate + UDP-glucuronate => UDP + Lithocholic acid-3glucuronide, CDCA-3G  (cytosol)
   Genes: UGT2A3 or UGT2B7 or UGT2A1
   Evidence: PMID 17058234, 23756265, 25210150, 16749861, 10529008, 21995321 Closed in the default model.

90. Lithocholic acid sulfotransferase (MAR12282), EC 2.8.2.14
   lithocholate + PAPS => H+ + PAP + Lithocholic acid 3-sulfate  (cytosol)
   Genes: SULT2A1
   Evidence: PMID 16949895, 19131563, 25210150 Closed in the default model.

91. Formation of Tauroursodeoxycholate (MAR10445)
   taurine + Ursodeoxycholyl Coenzyme A => CoA + tauroursodeoxycholate  (cytosol)
   Genes: BAAT
   Evidence: PMID 11344576, 6631218

92. Transport of Bile Acid, Tauroursodeoxycholate, Active Transport (MAR10451)
   ATP [cytosol] + H2O [cytosol] + tauroursodeoxycholate [cytosol] => ADP [cytosol] + H+ [cytosol] + Pi [cytosol] + tauroursodeoxycholate [extracellular]
   Genes: ABCB11 or ABCC3 or ABCC11
   Evidence: PMID 19498215

93. Tauroursodeoxycholic acid sulfotransferase (MAR12299), EC 2.8.2.14
   PAPS + tauroursodeoxycholate => H+ + PAP + Tauroursodeoxycholic acid 3-sulfate  (cytosol)
   Genes: SULT2A1
   Evidence: PMID 16949895, 19131563, 25210150 Closed in the default model.

94. MAR10099
   taurine + omega-muricholoyl-CoA => CoA + H+ + tauro-omega-muricholic acid  (cytosol)
   Evidence: PMID 12810727, 6884990

95. MAR10107
   taurine + hyocholoyl-CoA => CoA + H+ + taurohyocholic acid  (cytosol)
   Evidence: PMID 12810727, 6884990

96. MAR10113
   taurine + dehydrocholoyl-CoA => CoA + H+ + taurodehydrocholic acid  (cytosol)
   Evidence: PMID 12810727, 6884990

97. MAR10130
   taurine + ursodeoxycholoyl-CoA => CoA + tauroursodeoxycholate  (cytosol) Closed in the default model.

98. 3-dehydrocholic acid formation (MAR12145), EC 1.14.13.97
   cholate + H+ + NADPH + O2 => 2 H2O + NADP+ + 3-Dehydrocholic acid; 3oxo-7alpha,12alpha-Dihydroxy-5beta-cholan-24-oic acid  (cytosol)
   Genes: CYP3A4
   Evidence: PMID 15708356, 17263554 Closed in the default model.

99. UDP-Glucuronosyltransferase (UGT) cytosolic (cholic acid) (MAR12167), EC 2.4.1.17
   cholate + UDP-glucuronate => UDP + Cholic acid-24glucuronide, CA-24G  (cytosol)
   Genes: UGT2A1
   Evidence: PMID 10529008, 8244999, 21995321, 23756265 Closed in the default model.

100. Cholic acid sulfotransferase (MAR12173), EC 2.8.2.14
   cholate + PAPS => H+ + PAP + Cholic acid 3-sulfate  (cytosol)
   Genes: SULT2A1
   Evidence: PMID 16949895, 19131563, 25210150 Closed in the default model.

101. MAR01673, EC 1.3.1.3, 1.3.99.6
   7alpha-hydroxycholest-4-en-3-one + H+ + NADPH => 7alpha-hydroxy-5beta-cholestan-3-one + NADP+  (cytosol)
   Genes: AKR1D1
   Evidence: PMID 7508385 Closed in the default model.

102. MAR01676, EC 1.1.1.213, 1.1.1.50
   7alpha-hydroxy-5beta-cholestan-3-one + H+ + NADPH => 5beta-cholestane-3alpha,7alpha-diol + NADP+  (cytosol)
   Genes: AKR1C2 or AKR1C1 or AKR1C3 or AKR1C4
   Evidence: PMID 1554355, 1591235, 3459552 Closed in the default model.

103. MAR01681, EC 1.14.13.15
   5beta-cholestane-3alpha,7alpha-diol + H+ + NADPH + O2 => 5beta-cholestane-3alpha,7alpha,26-triol + H2O + NADP+  (cytosol)
   Genes: CYP27A1
   Evidence: PMID 1708392, 2019602, 9660774 Closed in the default model.

104. RE1826C (MAR02935), EC 1.1.1.1
   5beta-cholestane-3alpha,7alpha-diol + H+ + NADPH + O2 => H2O + NADP+ + 5beta-cholestane-3alpha,7alpha,27-triol  (cytosol)
   Evidence: PMID 11454857 Closed in the default model.

105. RE1804C (MAR02883), EC 1.5.3.11
   NAD+ + 5beta-cholestane-3alpha,7alpha,27-triol => 3alpha,7alpha-dihydroxy-5beta-cholestan-26-al + H+ + NADH  (cytosol)
   Evidence: PMID 9660774 Closed in the default model.

106. MAR01684, EC 1.1.1.1
   3alpha,7alpha-dihydroxy-5beta-cholestan-26-al + H+ + NADH => 5beta-cholestane-3alpha,7alpha,26-triol + NAD+  (cytosol)
   Genes: ADHFE1 or ADH6 or ADH1A or ADH7 or ADH1B or ADH5 or ADH4 or ADH1C
   Evidence: PMID 5487878, 6338006, 6379302 Closed in the default model.

107. MAR01692, EC 1.2.1.3
   3alpha,7alpha-dihydroxy-5beta-cholestan-26-al + H2O + NAD+ => 3alpha,7alpha-dihydroxy-5beta-cholestanate + 2 H+ + NADH  (cytosol)
   Genes: ALDH3A2 or ALDH2 or ALDH1B1 or ALDH9A1 or ALDH7A1
   Evidence: PMID 11182138, 8155713, 9538213 Closed in the default model.

108. MAR01697, EC 6.2.1.28, 6.2.1.7
   3alpha,7alpha-dihydroxy-5beta-cholestanate + ATP + CoA => 25(R)DHCA-CoA + AMP + PPi  (cytosol)
   Genes: SLC27A5 or SLC27A2
   Evidence: PMID 10479480, 10749848, 11980911

109. Propionyl Coenzyme A C2-Trimethyltridecanoyltransferase (MAR02941), EC 2.3.1.154
   25(R)DHCA-CoA + CoA + O2 => chenodeoxycholoyl-CoA + H2O + propanoyl-CoA  (cytosol)
   Evidence: PMID 10706581 Closed in the default model.

110. MAR01718, EC 3.1.2.2
   chenodeoxycholoyl-CoA + H2O => chenodiol + CoA + H+  (cytosol)
   Genes: ACOT7 or ACOT2 or BAAT or ACOT4 or ACOT1 or ACOT6
   Evidence: PMID 11673457, 11454857, 10944470, 10817395 Closed in the default model.

111. MAR01726, EC 6.2.1.7
   AMP + chenodeoxycholoyl-CoA + PPi <=> ATP + chenodiol + CoA  (cytosol)
   Genes: SLC27A5 or SLC27A2
   Evidence: PMID 10749848, 10884298, 15026425, 438652, 6173037

112. MAR01729, EC 2.8.2.14
   chenodiol + PAPS => H+ + PAP + sulfochenodeoxycholate  (cytosol)
   Genes: SULT2A1

113. MAR01730, EC 3.1.6.2
   H2O + sulfochenodeoxycholate => chenodiol + H+ + sulfate  (cytosol)
   Genes: STS
   Evidence: PMID 1606923, 10049998 Closed in the default model.

114. RE1807C (MAR02889), EC 5.3.3.8
   3alpha,7alpha-dihydroxy-5beta-cholestan-26-al + H2O + NADP+ => 3alpha,7alpha-dihydroxy-5beta-cholestanate + 2 H+ + NADPH  (cytosol)
   Evidence: PMID 9660774 Closed in the default model.

115. MAR01678, EC 1.1.1.50
   7alpha-hydroxy-5beta-cholestan-3-one + H+ + NADH => 5beta-cholestane-3alpha,7alpha-diol + NAD+  (cytosol)
   Genes: AKR1C4
   Evidence: PMID 1554355, 1591235, 3459552 Closed in the default model.

116. MAR01682, EC 1.14.13.15
   5beta-cholestane-3alpha,7alpha-diol + H+ + NADPH + O2 => 5beta-cholestane-3alpha,7alpha,26-triol + H2O + NADP+  (mitochondria)
   Genes: CYP27A1
   Evidence: PMID 1708392, 2019602, 9660774 Closed in the default model.

117. MAR01685, EC 1.14.13.15
   5beta-cholestane-3alpha,7alpha,26-triol + NADP+ => 3alpha,7alpha-dihydroxy-5beta-cholestan-26-al + H+ + NADPH  (mitochondria)
   Genes: CYP27A1
   Evidence: PMID 1708392, 9660774 Closed in the default model.